Model Exported from COBRA Toolbox (emilpaulitz/PCM): MetaCyc:L-tryptophan biosynthesis
Organism: Arabidopsis thaliana
5 reactions and 12 genes.

reaction | equation | compartment | EC | gene rule | PMID
L-serine hydro-lyase (adding indole; L-tryptophan-forming) | Serine + Indole -> H2O, water + L-Tryptophan | chloroplast | 4.2.1.20 | (TSA1 and TSB2) or (TSA1 and TSB1) | -
Chorismate pyruvate-lyase (amino-accepting) | Glutamine + Chorismate -> Pyruvate + Glutamate + H+, proton + Anthranilate | chloroplast | 4.1.3.27 | (AT1G24807 and ASA2 and AT3G55870 and AT5G57890) or ((lcl_NC_052612.1_prot_XP_010051037.2_217 or lcl_NC_052612.1_prot_XP_010051602.2_218) and ASA2 and AT3G55870 and AT5G57890) or (ASB1 and ASA2 and AT3G55870 and AT5G57890) or (AT1G24807 and ASA2 and ASA1 and AT5G57890) or ((lcl_NC_052612.1_prot_XP_010051037.2_217 or lcl_NC_052612.1_prot_XP_010051602.2_218) and ASA2 and ASA1 and AT5G57890) or (ASB1 and ASA2 and ASA1 and AT5G57890) | -
N-(5-Phospho-beta-D-ribosyl)anthranilate ketol-isomerase | 3 H+, proton + N-(5-Phospho-D-ribosyl)anthranilate -> 1-(2-Carboxyphenylamino)-1-deoxy-D-ribulose 5-phosphate | chloroplast | 5.3.1.24 | - | -
1-(2-Carboxyphenylamino)-1-deoxy-D-ribulose-5-phosphate carboxy-lyase(cyclizing) | 1-(2-Carboxyphenylamino)-1-deoxy-D-ribulose 5-phosphate -> H2O, water + CO2, carbon dioxide + Indoleglycerol phosphate | chloroplast | 4.1.1.48 | - | -
N-(5-Phospho-D-ribosyl)anthranilate:pyrophosphate phosphoribosyl-transferase | Diphosphate, Pyrophosphate + N-(5-Phospho-D-ribosyl)anthranilate <-> Anthranilate + 5-Phosphoribosyl 1-pyrophosphate | chloroplast | 2.4.2.18 | LOC104418032 | -